One subsystem of blankName (saracardoso/Metabolic_Models), a genome-scale metabolic model of Homo sapiens: 106 reactions and 109 genes.

1. MAR03940, EC 1.14.16.1
   O2 + phenylalanine + tetrahydrobiopterin -> dihydrobiopterin + H2O + tyrosine  (cytosol)
   Genes: PAH
   Evidence: PMID 3298976, 4074362 Closed in the default model.

2. MAR06728, EC 1.14.16.2
   O2 + tetrahydrobiopterin + tyrosine -> dihydrobiopterin + H2O + L-dopa  (cytosol)
   Genes: TH Closed in the default model.

3. MAR06730, EC 2.1.1.6
   L-dopa + SAM -> 3-O-methyldopa + H+ + SAH  (cytosol)
   Genes: COMT or LRRC51 or TOMT
   Evidence: PMID 12075857 Closed in the default model.

4. MAR06731, EC 4.1.1.28
   H+ + L-dopa -> CO2 + dopamine  (cytosol)
   Genes: DDC Closed in the default model.

5. MAR06734
   H2O + salsolinol <-> acetaldehyde + dopamine  (cytosol)
   Evidence: PMID 8891913, 10556560, 8891913, 10556560, 8891913, 10556560

6. MAR06765
   3-methoxytyramine + acetaldehyde -> H2O + N-methylsalsolinol  (cytosol)
   Evidence: PMID 8891913, 10556560, 8891913, 8891913, 10556560, 10556560 Closed in the default model.

7. MAR06741, EC 1.14.17.1
   ascorbate + dopamine + O2 -> dehydroascorbic acid + H2O + noradrenaline  (cytosol)
   Genes: DBH Closed in the default model.

8. MAR06742
   4,6,7-trihydroxy-1,2,3,4-tetrahydroisoquinoline + H2O <-> formaldehyde + noradrenaline  (cytosol)
   Evidence: PMID 8891913

9. MAR06743, EC 2.1.1.28
   noradrenaline + SAM -> adrenaline + H+ + SAH  (cytosol)
   Genes: PNMT

10. MAR06745, EC 1.4.3.4
   adrenaline + H2O + O2 -> 3,4-dihydroxymandelaldehyde + H2O2 + methylamine  (cytosol)
   Genes: MAOB or MAOA Closed in the default model.

11. MAR06753, EC 1.2.1.5
   3,4-dihydroxymandelaldehyde + H2O + NAD+ -> 3,4-dihydroxymandelate + 2 H+ + NADH  (cytosol)
   Genes: ALDH3B1 or ALDH3A1 or ALDH3B2 or ALDH1A3
   Evidence: PMID 10424772, 11958479, 3466164 Closed in the default model.

12. MAR06755, EC 2.1.1.6
   3,4-dihydroxymandelate + SAM -> H+ + SAH + vanillylmandelate  (cytosol)
   Genes: COMT or LRRC51 or TOMT Closed in the default model.

13. MAR06754, EC 1.2.1.5
   3,4-dihydroxymandelaldehyde + H2O + NADP+ -> 3,4-dihydroxymandelate + 2 H+ + NADPH  (cytosol)
   Genes: ALDH3B1 or ALDH3A1 or ALDH3B2 or ALDH1A3
   Evidence: PMID 11790142, 12604221

14. MAR06756, EC 1.1.1.1
   3,4-dihydroxymandelaldehyde + H+ + NADH <-> 3,4-dihydroxyphenylethyleneglycol + NAD+  (cytosol)
   Genes: ADHFE1 or ADH6 or ADH1A or ADH7 or ADH1B or ADH5 or ADH4 or ADH1C

15. MAR06746, EC 2.1.1.6
   adrenaline + SAM -> H+ + L-metanephrine + SAH  (cytosol)
   Genes: COMT or LRRC51 or TOMT

16. MAR06747, EC 1.4.3.4
   H2O + L-metanephrine + O2 -> 3-methoxy-4-hydroxyphenylglycolaldehyde + H2O2 + methylamine  (cytosol)
   Genes: MAOB or MAOA

17. MAR06748, EC 1.2.1.5
   3-methoxy-4-hydroxyphenylglycolaldehyde + H2O + NAD+ -> 2 H+ + NADH + vanillylmandelate  (cytosol)
   Genes: ALDH3B1 or ALDH3A1 or ALDH3B2 or ALDH1A3
   Evidence: PMID 17379813, 18621017

18. MAR06749, EC 1.2.1.5
   3-methoxy-4-hydroxyphenylglycolaldehyde + H2O + NADP+ -> 2 H+ + NADPH + vanillylmandelate  (cytosol)
   Genes: ALDH3B1 or ALDH3A1 or ALDH3B2 or ALDH1A3
   Evidence: PMID 17379813, 18621017 Closed in the default model.

19. MAR06750, EC 2.1.1.6
   noradrenaline + SAM -> H+ + normetanephrine + SAH  (cytosol)
   Genes: COMT or LRRC51 or TOMT

20. MAR06751, EC 1.4.3.4
   H2O + normetanephrine + O2 -> 3-methoxy-4-hydroxyphenylglycolaldehyde + H+ + H2O2 + NH3  (cytosol)
   Genes: MAOB or MAOA Closed in the default model.

21. MAR06752, EC 1.4.3.4
   H2O + noradrenaline + O2 -> 3,4-dihydroxymandelaldehyde + H+ + H2O2 + NH3  (cytosol)
   Genes: MAOB or MAOA

22. MAR06758, EC 1.4.3.4, 1.4.3.6, 1.4.3.21, 1.4.3.22
   dopamine + H2O + O2 -> 3,4-dihydroxyphenylacetaldehyde + H+ + H2O2 + NH3  (cytosol)
   Genes: AOC1 or MAOB or AOC3 or AOC2 or MAOA

23. MAR06760, EC 1.2.1.5
   3,4-dihydroxyphenylacetaldehyde + H2O + NAD+ -> 3,4-dihydroxyphenylacetate + 2 H+ + NADH  (cytosol)
   Genes: ALDH3B1 or ALDH3A1 or ALDH3B2 or ALDH1A3

24. MAR06762, EC 2.1.1.6
   3,4-dihydroxyphenylacetate + SAM -> H+ + homovanillate + SAH  (cytosol)
   Genes: COMT or LRRC51 or TOMT

25. MAR06761, EC 1.2.1.5
   3,4-dihydroxyphenylacetaldehyde + H2O + NADP+ -> 3,4-dihydroxyphenylacetate + 2 H+ + NADPH  (cytosol)
   Genes: ALDH3B1 or ALDH3A1 or ALDH3B2 or ALDH1A3 Closed in the default model.

26. MAR06763, EC 2.1.1.6
   dopamine + SAM -> 3-methoxytyramine + H+ + SAH  (cytosol)
   Genes: COMT or LRRC51 or TOMT

27. MAR06764, EC 1.4.3.4
   3-methoxytyramine + H2O + O2 -> 3-methoxy-4-hydroxyphenylacetaldehyde + H+ + H2O2 + NH3  (cytosol)
   Genes: MAOB or MAOA Closed in the default model.

28. MAR06766, EC 1.2.1.5
   3-methoxy-4-hydroxyphenylacetaldehyde + H2O + NAD+ -> 2 H+ + homovanillate + NADH  (cytosol)
   Genes: ALDH3B1 or ALDH3A1 or ALDH3B2 or ALDH1A3
   Evidence: PMID 17379813, 18621017 Closed in the default model.

29. MAR06767, EC 1.2.1.5
   3-methoxy-4-hydroxyphenylacetaldehyde + H2O + NADP+ -> 2 H+ + homovanillate + NADPH  (cytosol)
   Genes: ALDH3B1 or ALDH3A1 or ALDH3B2 or ALDH1A3
   Evidence: PMID 1898068 Closed in the default model.

30. MAR06808, EC 1.11.1.7
   dopamine + H2O2 -> dopamine-O-quinone + 2 H2O  (cytosol)
   Genes: PRDX6 or EPX or PXDN or PXDNL or LPO
   Evidence: PMID 9164836 Closed in the default model.

31. MAR06811, EC 2.5.1.18
   5-S-glutathionyl-dopamine <-> dopamine-O-quinone + GSH  (cytosol)
   Genes: MGST1 or GSTO2 or GSTP1 or MGST2 or GSTT2 or GSTZ1 or GSTT2B or GSTM1 or GSTM5 or GSTM3 or MGST3 or GSTO1 or HPGDS or GSTM4 or GSTA4 or GSTA3 or GSTA5 or GSTK1 or GSTM2 or GSTA1 or GSTA2
   Evidence: PMID 9164836, 10903891

32. MAR06813, EC 1.11.1.7, 1.11.1.8, 1.11.2.2
   dopamine-O-quinone + H2O2 -> dopaminochrome + H+ + 2 H2O  (cytosol)
   Genes: MPO or TPO or PRDX6 or EPX or LPO

33. MAR06817, EC 1.6.5.5
   dopaminochrome + H+ + NADPH <-> leukoaminochrome + NADP+  (cytosol)
   Genes: CRYZ
   Evidence: PMID 9164836

34. MAR06883, EC 2.5.1.18
   5-S-glutathionyl-L-dopa <-> GSH + L-dopaquinone  (cytosol)
   Genes: MGST1 or GSTO2 or GSTP1 or MGST2 or GSTT2 or GSTZ1 or GSTT2B or GSTM1 or GSTM5 or GSTM3 or MGST3 or GSTO1 or HPGDS or GSTM4 or GSTA4 or GSTA3 or GSTA5 or GSTK1 or GSTM2 or GSTA1 or GSTA2
   Evidence: PMID 10903891, 10903891, 10903891, 10903891

35. MAR06876
   2-carboxy-2,3-dihydro-5,6-dihydroxyindole + L-dopaquinone -> L-dopa + L-dopachrome  (cytosol)
   Evidence: PMID 11744399 Closed in the default model.

36. MAR06888, EC 5.3.3.12
   L-dopachrome -> 5,6-dihydroxyindole-2-carboxylate  (cytosol)
   Genes: DCT Closed in the default model.

37. MAR06729, EC 1.14.18.1
   2 H+ + O2 + tyrosine -> H2O + L-dopa  (cytosol)
   Genes: TYR Closed in the default model.

38. MAR06768, EC 2.6.1.1, 2.6.1.5, 2.6.1.57
   AKG + tyrosine -> 4-hydroxyphenylpyruvate + glutamate  (cytosol)
   Genes: GOT1 or GOT2 or TAT
   Evidence: PMID 15865, 3207426, 4396841, 7719646, 7999802

39. MAR06772, EC 1.13.11.27
   4-hydroxyphenylpyruvate + O2 -> CO2 + homogentisate  (cytosol)
   Genes: HPD
   Evidence: PMID 2014797, 3037254, 4627454 Closed in the default model.

40. MAR06774, EC 1.13.11.5
   homogentisate + O2 -> 4-maleylacetoacetate + H+  (cytosol)
   Genes: HGD
   Evidence: PMID 7705358, 9244427

41. MAR06776, EC 5.2.1.2
   4-maleylacetoacetate -> fumarylacetoacetate  (cytosol)
   Genes: GSTZ1

42. MAR06778, EC 3.7.1.2
   fumarylacetoacetate + H2O -> acetoacetate + fumarate + H+  (cytosol)
   Genes: FAH
   Evidence: PMID 8364576

43. MAR06782, EC 1.1.1.222, 1.1.1.237
   4-hydroxyphenylpyruvate + H+ + NADH -> 4-hydroxyphenyllactate + NAD+  (cytosol)

44. MAR06783
   4-hydroxyphenyllactate -> 4-coumarate + H2O  (cytosol)

45. MAR06784, EC 6.2.1.12
   4-coumarate + ATP + CoA -> 4-coumaroyl-CoA + AMP + PPi  (cytosol)

46. MAR06785
   4-coumaroyl-CoA + CoA + H2O + NAD+ -> 4-hydroxybenzoyl-CoA + acetyl-CoA + H+ + NADH  (cytosol)

47. MAR06786, EC 3.1.2.23
   4-hydroxybenzoyl-CoA + H2O -> 4-hydroxybenzoate + CoA + H+  (cytosol)

48. MAR04222, EC 2.6.1.7
   4-hydroxy-2-quinolinecarboxylic acid + glutamate + H2O <-> AKG + kynurenine  (cytosol)
   Genes: AADAT or KYAT3 or KYAT1
   Evidence: PMID 10756023, 10756023

49. MAR04244, EC 2.6.1.7
   3-hydroxy-L-kynurenine + AKG -> 4-(2-amino-3-hydroxyphenyl)-2,4-dioxobutanoate + glutamate  (cytosol)
   Genes: AADAT or KYAT3 or KYAT1
   Evidence: PMID 1017797 Closed in the default model.

50. MAR04245
   4-(2-amino-3-hydroxyphenyl)-2,4-dioxobutanoate -> H2O + xanthurenate  (cytosol)
   Evidence: PMID 18124509, 6027578 Closed in the default model.

51. MAR04246, EC 2.6.1.7
   3-hydroxy-L-kynurenine + AKG <-> glutamate + H2O + xanthurenate  (cytosol)
   Genes: AADAT or KYAT3 or KYAT1
   Evidence: PMID 10559215, 8908429

52. MAR06725, EC 2.6.1.1, 2.6.1.5, 2.6.1.57
   AKG + phenylalanine <-> glutamate + phenylpyruvate  (cytosol)
   Genes: GOT1 or GOT2 or TAT

53. MAR06726, EC 1.13.11.27
   O2 + phenylpyruvate -> 2-hydroxyphenylacetate + CO2  (cytosol)
   Genes: HPD

54. MAR04224, EC 3.7.1.3
   H2O + kynurenine -> alanine + anthranilate + H+  (cytosol)
   Genes: KYNU
   Evidence: PMID 12850267, 2243296, 2732805, 377059, 501446, 6027578, 6466295 Closed in the default model.

55. MAR06720
   2 H+ + kynurenine + UDP-glucuronate -> 3-hydroxykynurenine-O-beta-D-glucoside + UDP  (cytosol)

56. MAR06721, EC 3.5.4.-
   3-hydroxykynurenine-O-beta-D-glucoside + NADH -> 4-(2-amino-3-hydroxyphenyl)-4-oxobutanoic acid-O-glucoside + NAD+ + NH3  (cytosol)
   Evidence: PMID 10409626

57. MAR06770, EC 1.4.3.2
   H2O + O2 + tyrosine -> 4-hydroxyphenylpyruvate + H+ + H2O2 + NH3  (cytosol)
   Genes: IL4I1
   Evidence: PMID 15865, 3207426, 4396841, 7719646, 7999802 Closed in the default model.

58. MAR06787, EC 4.1.1.28
   H+ + tyrosine -> CO2 + tyramine  (cytosol)
   Genes: DDC

59. MAR06789, EC 1.4.3.4, 1.4.3.21
   H2O + O2 + tyramine -> 4-hydroxyphenylacetaldehyde + H+ + H2O2 + NH3  (cytosol)
   Genes: AOC1 or MAOB or AOC3 or AOC2 or MAOA

60. MAR06790, EC 1.2.1.5
   4-hydroxyphenylacetaldehyde + H2O + NAD+ -> 4-hydroxyphenylacetate + 2 H+ + NADH  (cytosol)
   Genes: ALDH3B1 or ALDH3A1 or ALDH3B2 or ALDH1A3

61. MAR06791, EC 1.2.1.5
   4-hydroxyphenylacetaldehyde + H2O + NADP+ -> 4-hydroxyphenylacetate + 2 H+ + NADPH  (cytosol)
   Genes: ALDH3B1 or ALDH3A1 or ALDH3B2 or ALDH1A3 Closed in the default model.

62. MAR06874, EC 1.14.18.1
   O2 + tyrosine -> H2O + L-dopaquinone  (cytosol)
   Genes: TYR Closed in the default model.

63. MAR04214, EC 1.13.11.11, 1.13.11.52
   O2 + tryptophan -> L-formylkynurenine  (cytosol)
   Genes: IDO1 or TDO2 or IDO2
   Evidence: PMID 10564724, 446865, 7514170

64. MAR04216, EC 3.5.1.49, 3.5.1.9
   H2O + L-formylkynurenine -> formate + H+ + kynurenine  (cytosol)
   Genes: AFMID

65. MAR04218, EC 3.7.1.3
   H2O + L-formylkynurenine -> alanine + formylanthranilate + H+  (cytosol)
   Genes: KYNU
   Evidence: PMID 11354681, 162555, 17334708, 1772066

66. MAR04219, EC 3.5.1.9
   formylanthranilate + H2O -> anthranilate + formate + H+  (cytosol)
   Genes: AFMID
   Evidence: PMID 4140137, 4190298

67. MAR04220, EC 1.14.13.9
   3-hydroxy-L-kynurenine + H2O + NADP+ -> H+ + kynurenine + NADPH + O2  (cytosol)
   Genes: KMO Closed in the default model.

68. MAR04225, EC 3.7.1.3
   3-hydroxy-L-kynurenine + H2O -> 3-hydroxyanthranilate + alanine  (cytosol)
   Genes: KYNU

69. MAR04231, EC 4.1.1.45
   2-amino-3-carboxymuconate semialdehyde + H+ -> 2-aminomuconate semialdehyde + CO2  (cytosol)
   Genes: ACMSD
   Evidence: PMID 12140278

70. MAR04232
   2-aminomuconate semialdehyde <-> H+ + H2O + picolinic acid  (cytosol)
   Evidence: PMID 9291104

71. MAR04233, EC 1.2.1.32
   2-aminomuconate semialdehyde + H2O + NAD+ -> 2-aminomuconate + 2 H+ + NADH  (cytosol) Closed in the default model.

72. MAR04235, EC 1.5.1.-
   2-aminomuconate + H2O + NADPH -> 2-oxoadipate + NADP+ + NH3  (cytosol) Closed in the default model.

73. MAR04242, EC 1.3.8.6
   glutaryl-CoA + H+ + ubiquinone -> CO2 + crotonyl-CoA + ubiquinol  (mitochondria)
   Genes: GCDH
   Evidence: PMID 3081514

74. MAR04243, EC 1.3.8.6
   FAD + glutaryl-CoA + H+ -> CO2 + crotonyl-CoA + FADH2  (mitochondria)
   Genes: GCDH

75. MAR06707, EC 4.1.1.28
   H+ + tryptophan -> CO2 + tryptamine  (cytosol)
   Genes: DDC

76. MAR06713, EC 1.4.3.4, 1.4.3.22
   H2O + O2 + tryptamine -> H+ + H2O2 + indole-3-acetaldehyde + NH3  (cytosol)
   Genes: AOC1 or MAOB or MAOA

77. MAR06714, EC 1.2.1.3
   H2O + indole-3-acetaldehyde + NAD+ -> 2 H+ + indoleacetate + NADH  (cytosol)
   Genes: ALDH3A2 or ALDH2 or ALDH1B1 or ALDH9A1 or ALDH7A1

78. MAR06716, EC 1.13.11.52
   5-hydroxy-L-tryptophan + O2 -> 5-hydroxy-N-formylkynurenine  (cytosol)
   Genes: IDO1 or IDO2

79. MAR06717, EC 3.5.1.9
   5-hydroxy-N-formylkynurenine + H2O -> 5-hydroxykynurenine + formate + H+  (cytosol)
   Genes: AFMID

80. MAR06718, EC 4.1.1.28
   5-hydroxykynurenine + H+ -> 5-hydroxykynurenamine + CO2  (cytosol)
   Genes: DDC

81. MAR06719, EC 1.4.3.4
   5-hydroxykynurenamine + O2 -> 4,6-dihydroxyquinoline + H+ + H2O2 + NH3  (cytosol)
   Genes: MAOB or MAOA

82. MAR06736, EC 2.1.1.6
   salsolinol + SAM -> H+ + N-methylsalsolinol + SAH  (cytosol)
   Genes: COMT or LRRC51 or TOMT
   Evidence: PMID 10556560, 8891913, 10556560, 8891913, 10556560, 8891913, 10556560, 8891913 Closed in the default model.

83. MAR06738
   H2O + salsolinol-1-carboxylate -> dopamine + pyruvate  (cytosol)
   Evidence: PMID 10556560, 10556560, 8891914, 8891914, 8891914, 10556560 Closed in the default model.

84. MAR06740, EC 4.1.1.28
   salsolinol-1-carboxylate -> 1,2-dehydrosalsolinol + CO2 + 2 H+  (cytosol)
   Genes: DDC
   Evidence: PMID 10556560, 8891913, 10556560, 8891913, 10556560, 8891913, 10556560, 8891913 Closed in the default model.

85. MAR06807
   6,7-dihydroxy-1,2,3,4-tetrahydroisoquinoline + H2O -> dopamine + formaldehyde  (cytosol)
   Evidence: PMID 8891913 Closed in the default model.

86. MAR06849, EC 1.97.1.10
   3,5-diiodo-L-thyronine + NADPH <-> 3-monoiodo-L-thyronine + iodide + NADP+  (endoplasmic reticulum)
   Genes: DIO2 or DIO1

87. MAR06841, EC 1.97.1.10
   3,5-diiodo-L-thyronine + iodide + NADP+ <-> NADPH + triiodothyronine  (endoplasmic reticulum)
   Genes: DIO2 or DIO1

88. MAR06875
   2-carboxy-2,3-dihydro-5,6-dihydroxyindole + H+ -> L-dopaquinone  (cytosol)
   Evidence: PMID 11744399 Closed in the default model.

89. MAR06877
   5-S-cysteinyldopa -> cysteine + L-dopaquinone  (cytosol)
   Evidence: PMID 8931873, 8819121, 8819121, 8931873, 8819121, 8931873 Closed in the default model.

90. MAR07628, EC 1.11.1.7
   O2 + phenylalanine -> 2-phenylacetamide + CO2 + H2O  (cytosol)
   Genes: PRDX6 or EPX or PXDN or PXDNL or LPO

91. MAR07756, EC 3.5.1.4
   2-phenylacetamide + H2O -> H+ + NH3 + phenylacetate  (cytosol)
   Genes: FAAH2

92. MAR08794
   ATP + CoA + phenylacetate -> AMP + phenylacetyl-CoA + PPi  (cytosol)

93. MAR08795
   glutamine + phenylacetyl-CoA -> CoA + phenylacetylglutamine  (cytosol)

94. MAR08796, EC 2.3.1.13
   glycine + phenylacetyl-CoA -> CoA + H+ + phenylacetylglycine  (cytosol)
   Genes: GLYAT Closed in the default model.

95. MAR08539, EC 1.14.16.1
   O2 + phenylalanine + tetrahydrobiopterin -> 4alpha-hydroxytetrahydrobiopterin + tyrosine  (cytosol)
   Genes: PAH Closed in the default model.

96. MAR06826, EC 1.97.1.10, 1.97.1.11
   3,3-diiodo-L-thyronine + iodide + NADP+ -> NADPH + triiodothyronine  (cytosol)
   Genes: DIO3 or DIO2 or DIO1 Closed in the default model.

97. MAR06854, EC 1.97.1.10
   iodide + NADP+ + triiodothyronine <-> NADPH + thyroxine  (cytosol)
   Genes: DIO2 or DIO1

98. MAR06829, EC 2.8.2.-
   3,3-diiodo-L-thyronine + PAPS -> 3,3-diiodo-L-thyronine-4-O-sulfate + H+ + PAP  (cytosol)
   Genes: NDST1 or UST or CHST10 or CHST8 or SULT4A1 or CHST5 or HS6ST1 or NDST4 or CHST4 or CHST7 or HS2ST1 or CHST9 or GAL3ST2 or NDST3 or NDST2 or HS6ST2 or SULT1B1 or CHST2 or GAL3ST3 or CHST6 or HS6ST3 or GAL3ST4 or SULT1C4 or SULT1C2
   Evidence: PMID 10199779, 9463486, 8767510, 11397879, 12039030 Closed in the default model.

99. MAR06831, EC 3.1.6.2
   3,3-diiodo-L-thyronine-4-O-sulfate + H2O -> 3,3-diiodo-L-thyronine + H+ + sulfate  (cytosol)
   Genes: STS
   Evidence: PMID 8767510, 2765556, 7263841, 11861502, 3988241 Closed in the default model.

100. MAR06834, EC 1.97.1.10
   3,3-diiodo-L-thyronine + iodide + NADP+ -> NADPH + reverse triiodthyronine  (cytosol)
   Genes: DIO2 or DIO1 Closed in the default model.

101. MAR06838, EC 2.8.2.-
   PAPS + reverse triiodthyronine -> 3,5,3-triiodothyronine-4-sulfate + H+ + PAP  (cytosol)
   Genes: SULT1B1 or SULT1C2
   Evidence: PMID 10199779, 9463486, 8767510, 11397879, 12039030 Closed in the default model.

102. MAR06839, EC 3.1.6.2
   3,5,3-triiodothyronine-4-sulfate + H2O -> H+ + reverse triiodthyronine + sulfate  (cytosol)
   Genes: STS
   Evidence: PMID 3988241, 8767510, 2765556, 7263841, 11861502 Closed in the default model.

103. MAR06844, EC 2.8.2.-
   3,5-diiodo-L-thyronine + PAPS -> 3,5-diiodo-L-thyronine-4-O-sulfate + H+ + PAP  (cytosol)
   Genes: SULT1B1 or SULT1C2
   Evidence: PMID 10199779, 9463486, 8767510, 11397879, 12039030 Closed in the default model.

104. MAR06845, EC 3.1.6.2
   3,5-diiodo-L-thyronine-4-O-sulfate + H2O -> 3,5-diiodo-L-thyronine + H+ + sulfate  (cytosol)
   Genes: STS
   Evidence: PMID 3988241, 8767510, 2765556, 7263841, 11861502 Closed in the default model.

105. MAR06850, EC 2.8.2.-
   3-monoiodo-L-thyronine + PAPS -> 3-monoiodo-L-thyronine-4-O-sulfate + H+ + PAP  (cytosol)
   Genes: SULT1B1 or SULT1C2
   Evidence: PMID 10199779, 9463486, 8767510, 11397879, 12039030 Closed in the default model.

106. MAR06851, EC 3.1.6.2
   3-monoiodo-L-thyronine-4-O-sulfate + H2O -> 3-monoiodo-L-thyronine + H+ + sulfate  (cytosol)
   Genes: STS
   Evidence: PMID 3988241, 8767510, 2765556, 7263841, 11861502 Closed in the default model.

Subsystem: Phenylalanine, tyrosine and tryptophan biosynthesis